Path2Models BMID000000141044: Glycerophospholipid metabolism
Organism: Acetobacter pasteurianus (strain NBRC 3283 / LMG 1513 / CCTM 1153)
26 reactions and 33 genes.
The model assigns no subsystems; reactions are grouped by the KEGG pathway of their KEGG reaction, so a group may be only a fragment of its pathway. Arrows are two-way because the pipeline did not curate directions.

reaction | equation | compartment | EC | gene rule | PMID
MNXR58187_i: CDP-diacylglycerol:L-serine 3-phosphatidyltransferase | H(+) + CMP + 3-sn-phosphatidyl-L-serine <-> a CDP-diacylglycerol + L-serine | intracellular | 2.7.8.8 | APA01_07820 or MetaCyc_GI0T_782_MONOMER | -
MNXR5890_i: CTP:phosphatidate cytidyltransferase | H(+) + diphosphate(3-) + a CDP-diacylglycerol <-> H(+) + a 1,2-diacylglycerol-3-phosphate + CTP(3-) | intracellular | 2.7.7.41 | APA01_06530 or MetaCyc_GI0T_653_MONOMER | -
MNXR7806_i: acyl-CoA:1-acyl-sn-glycerol-3-phosphate 2-O-acyltransferase | a 1,2-diacylglycerol-3-phosphate + CoA <-> 1-acyl-sn-glycerol 3-phosphate + acyl-CoA | intracellular | 2.3.1.51 | APA01_07720 or APA01_10790 or MetaCyc_GI0T_772_MONOMER or MetaCyc_GI0T_1081_MONOMER | -
MNXR6027_i: acyl-CoA:sn-glycerol-3-phosphate 1-O-acyltransferase | CoA + 1-acyl-sn-glycerol 3-phosphate <-> acyl-CoA + sn-glycerol 3-phosphate(2-) | intracellular | 2.3.1.15 | APA01_07590 or APA01_17010 or MetaCyc_GI0T_1703_MONOMER | -
MNXR59313_i: Phosphatidylglycerol cholinephosphohydrolase | H2O + sn-glycerol 3-phosphate(2-) <-> H(+) + 1,2-diacyl-sn-glycerol + sn-glycerol 3-phosphate(2-) | intracellular | 3.1.4.3 | APA01_15180 | -
MNXR26277_i: Phosphatidylcholine cholinephosphohydrolase | H(+) + choline phosphate + 1,2-diacyl-sn-glycerol <-> a 1,2-diacyl-sn-glycero-3-phosphocholine + H2O | intracellular | 3.1.4.3 | APA01_15180 or MetaCyc_GI0T_1520_MONOMER | -
MNXR35594_i: S-Adenosyl-L-methionine:phosphatidyl-N-dimethylethanolamine N-methyltransferase | H(+) + a 1,2-diacyl-sn-glycero-3-phosphocholine + S-adenosyl-L-homocysteine <-> S-adenosyl-L-methionine + phosphatidyl-N,N-dimethylethanolamine | intracellular | 2.1.1.16, 2.1.1.71 | APA01_16840 or MetaCyc_GI0T_1686_MONOMER | -
MNXR48573_i: S-Adenosyl-L-methionine:phosphatidyl-N-methylethanolamine N-methyltransferase | H(+) + S-adenosyl-L-homocysteine + phosphatidyl-N,N-dimethylethanolamine <-> S-adenosyl-L-methionine + phosphatidyl-N-methylethanolamine | intracellular | 2.1.1.16, 2.1.1.71 | APA01_16840 or MetaCyc_GI0T_1686_MONOMER | -
MNXR56801_i: S-Adenosyl-L-methionine:phosphatidylethanolamine N-methyltransferase | H(+) + S-adenosyl-L-homocysteine + phosphatidyl-N-methylethanolamine <-> S-adenosyl-L-methionine + sn-glycero-3-phosphoethanolamine zwitterion | intracellular | 2.1.1.17 | APA01_16840 or MetaCyc_GI0T_1686_MONOMER | -
MNXR2803_i: sn-Glycero-3-phosphoethanolamine glycerophosphohydrolase | H2O + sn-glycero-3-phosphoethanolamine zwitterion <-> H(+) + ethanolamine + sn-glycerol 3-phosphate(2-) | intracellular | 3.1.4.2, 3.1.4.46 | APA01_40680 | -
MNXR1921_i: ethanolamine ammonia-lyase (acetaldehyde-forming) | NH4(+) + acetaldehyde <-> ethanolamine | intracellular | 4.3.1.7 | APA01_01370 or APA01_01380 or MetaCyc_GI0T_137_MONOMER or MetaCyc_GI0T_138_MONOMER | -
MNXR57369_i: L-1-phosphatidylethanolamine:L-serine phosphatidyltransferase | ethanolamine + 3-sn-phosphatidyl-L-serine <-> sn-glycero-3-phosphoethanolamine zwitterion + L-serine | intracellular | 2.7.8.29 | APA01_07830 | -
MNXR56065_i: Phosphatidylethanolamine ethanolaminephosphohydrolase | H2O + sn-glycero-3-phosphoethanolamine zwitterion <-> phosphoethanolamine + 1,2-diacyl-sn-glycerol | intracellular | 3.1.4.3 | APA01_15180 | -
MNXR56304_i: Phsophatidyl-L-serine carboxy-lyase | H(+) + 3-sn-phosphatidyl-L-serine <-> CO(2) + sn-glycero-3-phosphoethanolamine zwitterion | intracellular | 4.1.1.65 | APA01_07830 or MetaCyc_GI0T_783_MONOMER | -
MNXR2438_i: sn-Glycerol-3-phosphate:NAD+ 2-oxidoreductase | H(+) + NADH(2-) + glycerone phosphate <-> sn-glycerol 3-phosphate(2-) + NAD(+) | intracellular | 1.1.1.261, 1.1.1.8, 1.1.1.94 | APA01_04490 or MetaCyc_GI0T_449_MONOMER or MetaCyc_GI0T_1259_MONOMER | -
MNXR2439_i: sn-Glycerol-3-phosphate:NADP+ 2-oxidoreductase | H(+) + NADPH + glycerone phosphate <-> NADP(+) + sn-glycerol 3-phosphate(2-) | intracellular | 1.1.1.261, 1.1.1.94 | APA01_04490 or MetaCyc_GI0T_449_MONOMER or MetaCyc_GI0T_1259_MONOMER | -
MNXR55514_i: sn-Glycerol-3-phosphate:(acceptor) 2-oxidoreductase | H(+) + sn-glycerol 3-phosphate(2-) + FAD <-> H(+) + FADH2 + glycerone phosphate | intracellular | 1.1.5.3, 1.1.99.5 | APA01_12570 | -
MNXR56093_i: Phosphatidylglycerophosphate phosphohydrolase | H2O + 3-(3-sn-phosphatidyl)-sn-glycerol 1-phosphate <-> sn-glycerol 3-phosphate(2-) + phosphate | intracellular | 3.1.3.27 | APA01_12100 or MetaCyc_GI0T_1212_MONOMER | -
MNXR2802_i: sn-Glycero-3-phosphocholine glycerophosphohydrolase | H2O + L-alpha-glycerophosphocholine <-> H(+) + sn-glycerol 3-phosphate(2-) + choline | intracellular | 3.1.4.2, 3.1.4.46 | APA01_40680 | -
MNXR25497_i: Phosphatidylcholine phosphatidohydrolase | H(+) + a 1,2-diacylglycerol-3-phosphate + choline <-> a 1,2-diacyl-sn-glycero-3-phosphocholine + H2O | intracellular | 3.1.4.4 | MetaCyc_GI0T_1199_MONOMER | -
MNXR56256_i: Phosphatidylcholine 1-acylhydrolase | H(+) + 2-acylglycerophosphocholine + fatty acid anion <-> H(+) + a 1,2-diacyl-sn-glycero-3-phosphocholine + H2O | intracellular | 3.1.1.32 | - | -
MNXR59236_i: Phosphatidylcholine 2-acylhydrolase | H(+) + fatty acid anion + 1-acylglycerophosphocholine <-> H(+) + a 1,2-diacyl-sn-glycero-3-phosphocholine + H2O | intracellular | 3.1.1.4 | - | -
MNXR1099_i: CDP-diacylglycerol:sn-glycerol-3-phosphate 3-phosphatidyltransferase | H(+) + CMP + 3-(3-sn-phosphatidyl)-sn-glycerol 1-phosphate <-> a CDP-diacylglycerol + sn-glycerol 3-phosphate(2-) | intracellular | 2.7.8.5 | APA01_10860 or MetaCyc_GI0T_1088_MONOMER | -
MNXR59314_i: CDP-diacylglycerol:phosphatidylglycerol 3-phosphatidyltransferase | H(+) + CMP + a cardiolipin <-> a CDP-diacylglycerol + sn-glycerol 3-phosphate(2-) | intracellular | 2.7.8.-, 2.7.8.5 | APA01_11980 | -
MNXR56282_i: R07390 | alditol + a cardiolipin <-> 2 sn-glycerol 3-phosphate(2-) | intracellular | 2.7.8.- | APA01_11980 | -
MNXR56382_i: R02744 | H2O + 2-acylglycerophosphocholine <-> H(+) + L-alpha-glycerophosphocholine + fatty acid anion | intracellular | 3.1.1.5 | MetaCyc_GI0T_2110_MONOMER | -